Lipopolysaccharide biosynthesis in Acinetobacter radioresistens SH164
Subsystem of AGORA2 Acinetobacter radioresistens SH164, a genome-scale metabolic model of Acinetobacter radioresistens SH164, version 2.01. It holds 30 reactions and 21 genes.

1. 3-deoxy-D-manno-octulosonic-acid 8-phosphate synthease, reversible (KDOPSr), EC 2.5.1.55
   D-Arabinose 5-phosphate + H2O + Phosphoenolpyruvate <-> 3-Deoxy-D-manno-octulosonate 8-phosphate + phosphate  (cytosol)
   Genes: HMPREF0018_RS09215

2. 3-deoxy-manno-octulosonate-8-phosphatase (KDOPP), EC 3.1.3.45
   H2O + 3-Deoxy-D-manno-octulosonate 8-phosphate -> 3-Deoxy-D-manno-2-octulosonate + phosphate  (cytosol)
   Genes: HMPREF0018_RS08115 or DOM24_RS08595

3. 3-deoxy-manno-octulosonate cytidylyltransferase (KDOCT2), EC 2.7.7.38
   CTP + 3-Deoxy-D-manno-2-octulosonate -> CMP-3-deoxy-D-manno-octulosonate + Diphosphate  (cytosol)
   Genes: (HMPREF0018_RS01855 or WP_005014710.1) or (HMPREF0018_RS01470 or DOM24_RS05685)

4. 3-deoxy-D-manno-octulosonic acid transferase (CDOSKT), EC 2.4.99.13
   CMP-3-deoxy-D-manno-octulosonate + KDO-lipid IV(A) <-> CMP + H+ + KDO(2)-lipid IV(A)  (cytosol)
   Genes: HMPREF0018_RS12770

5. Endotoxin Synthesis (lauroyl transferase) (EDTXS1), EC 2.3.1.-
   Dodecanoyl-ACP (n-C12:0ACP) + KDO(2)-lipid IV(A) -> acyl carrier protein + KDO(2)-lipid IV(A) with laurate  (cytosol)
   Genes: HMPREF0018_RS06910 or HMPREF0018_RS10680 or HMPREF0018_RS09320

6. Endotoxin Synthesis (myristoyl transferase) (EDTXS2), EC 2.3.1.-
   KDO(2)-lipid IV(A) with laurate + Myristoyl-ACP (n-C14:0ACP) -> acyl carrier protein + KDO(2)-lipid (A)  (cytosol)

7. heptosyltransferase I (LPS core synthesis) (HEPT1), EC 2.4.1.-
   ADP-L-glycero-D-manno-heptose + KDO(2)-lipid (A) -> ADP + H+ + heptosyl-kdo2-lipidA  (cytosol)

8. heptosyltransferase II (LPS core synthesis) (HEPT2), EC 2.4.1.-
   ADP-L-glycero-D-manno-heptose + heptosyl-kdo2-lipidA -> ADP + H+ + heptosyl-heptosyl-kdo2-lipidA  (cytosol)

9. LPS heptose kinase I (LPS core synthesis) (HEPK1), EC 2.7.1.166
   ATP + heptosyl-heptosyl-kdo2-lipidA -> ADP + H+ + phospho-heptosyl-heptosyl-kdo2-lipidA  (cytosol)

10. heptosyltransferase III (LPS core synthesis) (HEPT3), EC 2.4.1.-
   ADP-L-glycero-D-manno-heptose + phospho-heptosyl-heptosyl-kdo2-lipidA -> ADP + H+ + heptosyl-phospho-heptosyl-heptosyl-kdo2-lipidA  (cytosol)

11. LPS heptose kinase II (LPS core synthesis) (HEPK2), EC 2.7.1.167
   ATP + heptosyl-phospho-heptosyl-heptosyl-kdo2-lipidA -> ADP + H+ + phospho-heptosyl-phospho-heptosyl-heptosyl-kdo2-lipidA  (cytosol)

12. 3-deoxy-D-manno-octulosonic acid transferase III (LPS core biosynthesis) (MOAT3C), EC 2.4.99.12
   CMP-3-deoxy-D-manno-octulosonate + phospho-heptosyl-phospho-heptosyl-heptosyl-kdo2-lipidA -> CMP + H+ + kdo-phospho-heptosyl-phospho-heptosyl-heptosyl-kdo2-lipidA  (cytosol)

13. rhamnosyltransferase I (LPS core biosynthesis) (RHAT1), EC 2.4.1.-
   dTDP-L-rhamnose + kdo-phospho-heptosyl-phospho-heptosyl-heptosyl-kdo2-lipidA -> dTDP + H+ + inner core oligosaccharide lipid A (E coli)  (cytosol)

14. glucosyltransferase I (LPS core synthesis) (GLCTR1), EC 2.4.1.-
   inner core oligosaccharide lipid A (E coli) + UDPglucose -> glucosyl-inner core oligosaccharide lipid A + H+ + UDP  (cytosol)

15. galactosyltransferase I (LPS core synthesis) (GALT1), EC 2.4.1.-
   glucosyl-inner core oligosaccharide lipid A + UDPglucose -> galactosyl-glucosyl-inner core oligosaccharide lipid A + H+ + UDP  (cytosol)

16. glucosyltransferase II (LPS core synthesis) (GLCTR2), EC 2.4.1.-
   galactosyl-glucosyl-inner core oligosaccharide lipid A + UDPglucose -> glucosyl-galactosyl-glucosyl-inner core oligosaccharide lipid A + H+ + UDP  (cytosol)

17. glucosyltransferase III (LPS core synthesis) (GLCTR3), EC 2.4.1.-
   glucosyl-galactosyl-glucosyl-inner core oligosaccharide lipid A + UDPglucose -> glucosyl-glucosyl-galactosyl-glucosyl-inner core oligosaccharide lipid A + H+ + UDP  (cytosol)

18. heptosyltransferase IV (LPS core synthesis) (HEPT4), EC 2.4.1.56
   ADP-L-glycero-D-manno-heptose + glucosyl-glucosyl-galactosyl-glucosyl-inner core oligosaccharide lipid A -> ADP + core oligosaccharide lipid A + H+  (cytosol)

19. 3-deoxy-D-manno-octulosonic acid transferase (MOAT), EC 2.4.99.12
   CMP-3-deoxy-D-manno-octulosonate + 2,3,23-Tetrakis(beta-hydroxymyristoyl)-D-glucosaminyl-1,6-beta-D-glucosamine 1,4-bisphosphate -> CMP + H+ + KDO-lipid IV(A)  (cytosol)
   Genes: HMPREF0018_RS12770

20. sedoheptulose 7-phosphate isomerase (reversible) (S7PIr), EC 5.3.1.-
   Sedoheptulose 7-phosphate <-> D-Glycero-D-manno-heptose 7-phosphate  (cytosol)

21. D-glycero-D-manno-heptose 7-phosphate kinase (GMHEPK), EC 2.7.1.167, 2.7.7.70
   ATP + D-Glycero-D-manno-heptose 7-phosphate -> ADP + D-Glycero-D-manno-heptose 1,7-bisphosphate + H+  (cytosol)

22. D-glycero-D-manno-heptose 1,7-bisphosphate phosphatase (GMHEPPA), EC 3.1.3.82, 3.1.3.83
   D-Glycero-D-manno-heptose 1,7-bisphosphate + H2O -> D-Glycero-D-manno-heptose 1-phosphate + phosphate  (cytosol)
   Genes: WP_005018839.1

23. D-glycero-D-manno-hepose 1-phosphate adenyltransferase (GMHEPAT), EC 2.7.1.167, 2.7.7.70
   ATP + D-Glycero-D-manno-heptose 1-phosphate + H+ -> ADP-D-glycero-D-manno-heptose + Diphosphate  (cytosol)

24. ADP-D-glycero-D-manno-heptose epimerase (AGMHE), EC 5.1.3.20
   ADP-D-glycero-D-manno-heptose -> ADP-L-glycero-D-manno-heptose  (cytosol)

25. dTDP-4-dehydrorhamnose reductase, reversible (TDPDRRr), EC 1.1.1.133
   dTDP-4-dehydro-6-deoxy-L-mannose(2-) + H+ + NADPH <-> dTDP-L-rhamnose + NADP+  (cytosol)

26. UDP-3-O-acetylglucosamine deacetylase (UHGADA), EC 3.5.1.108
   H2O + UDP-3-O-(3-hydroxytetradecanoyl)-N-acetylglucosamine -> Acetate + UDP-3-O-(3-hydroxytetradecanoyl)-D-glucosamine  (cytosol)
   Genes: HMPREF0018_RS12860 or WP_005017836.1

27. UDP-3-O-(3-hydroxymyristoyl)glucosamine acyltransferase (U23GAAT), EC 2.3.1.191
   (R)-3-Hydroxytetradecanoyl-[acyl-carrier protein] + UDP-3-O-(3-hydroxytetradecanoyl)-D-glucosamine -> acyl carrier protein + H+ + UDP-2,3-bis(3-hydroxytetradecanoyl)glucosamine  (cytosol)
   Genes: HMPREF0018_RS01445

28. Lipid A disaccaride synthase (LPADSS), EC 2.4.1.182
   2,3-Bis(3-hydroxytetradecanoyl)-beta-D-glucosaminyl 1-phosphate + UDP-2,3-bis(3-hydroxytetradecanoyl)glucosamine -> H+ + Lipid A Disaccharide + UDP  (cytosol)
   Genes: WP_005020093.1 or HMPREF0018_RS09280

29. Tetraacyldisaccharide 4kinase (TDSK), EC 2.7.1.130
   ATP + Lipid A Disaccharide -> ADP + H+ + 2,3,23-Tetrakis(beta-hydroxymyristoyl)-D-glucosaminyl-1,6-beta-D-glucosamine 1,4-bisphosphate  (cytosol)
   Genes: HMPREF0018_RS01860 or WP_005014713.1

30. UDP-sugar hydrolase (USHD), EC 3.6.1.45
   H2O + UDP-2,3-bis(3-hydroxytetradecanoyl)glucosamine -> 2 H+ + 2,3-Bis(3-hydroxytetradecanoyl)-beta-D-glucosaminyl 1-phosphate + UMP  (cytosol)
   Genes: HMPREF0018_RS08980 or WP_005019993.1